One subsystem of 160404.0 (lanl/friendlyNets), a genome-scale metabolic model of Anaerotignum lactatifermentans: 3 reactions.
The model file names no subsystems; reactions are grouped by the subsystem or pathway that their identifiers have in BiGG, VMH, KEGG or MetaCyc, so a group may be only a fragment of its pathway.

- ATP + Mevalonic acid → (3R)-5-hydroxy-3-methyl-3-(phosphonatooxy)pentanoate + ADP + H+ in the cytosol. rxn43975_c0 (EC 2.7.1.185), no gene assigned.
- ATP + (3R)-5-hydroxy-3-methyl-3-(phosphonatooxy)pentanoate → (3R)-3-methyl-3,5-bis(phosphonatooxy)pentanoate + ADP + H+ in the cytosol. (R)-mevalonate 3-phosphate 5-hosphotransferase (EC 2.7.1.186), no gene assigned.
- H+ + (3R)-3-methyl-3,5-bis(phosphonatooxy)pentanoate → Isopentenyl phosphate + Phosphate + CO2 in the cytosol. rxn41263_c0 (EC 4.1.1.110), no gene assigned.

Subsystem: mevalonate pathway III (archaea)